A KEGG organism pathway
Organism: Mycolicibacterium moriokaense (Prokaryotes > Bacteria > Actinomycetota > Mycolicibacterium) (part 7 of 10)
Genes are placed on KEGG's reference pathway by orthology. The organism may not use every step.

[Further reactions]
- L-Serine <=> Pyruvate. L-Serine <=> Pyruvate + Ammonia (R00220, EC 4.3.1.19). Catalysed by threonine dehydratase: MMOR_33980, ilvA.
- 8-Amino-7-(carboxyamino)nonanoate <=> Dethiobiotin. 8-Amino-7-(carboxyamino)nonanoate + ATP <=> Dethiobiotin + ADP + Orthophosphate (R12934, EC 6.3.3.3). Catalysed by dethiobiotin synthetase: bioD.
- UDP-N-acetyl-alpha-D-glucosamine <=> UDP-N-acetyl-2-amino-2-deoxy-D-glucuronate. UDP-N-acetyl-alpha-D-glucosamine + 2 NAD+ + H2O <=> UDP-N-acetyl-2-amino-2-deoxy-D-glucuronate + 2 NADH + 2 H+ (R00421, EC 1.1.1.136). Catalysed by UDP-N-acetyl-D-glucosamine dehydrogenase: MMOR_59950.
- 1D-myo-Inositol 3-phosphate <=> myo-Inositol. 1D-myo-Inositol 3-phosphate + H2O <=> myo-Inositol + Orthophosphate (R01187, EC 3.1.3.25). Catalysed by myo-inositol-1(or 4)-monophosphatase: impA (MMOR_36620), MMOR_39990.
- Agmatine <=> Putrescine. Agmatine + H2O <=> Putrescine + Urea (R01157, EC 3.5.3.11). Catalysed by agmatinase: MMOR_58490.
- 5-Hydroxy-L-tryptophan <=> Serotonin. 5-Hydroxy-L-tryptophan <=> Serotonin + CO2 (R02701, EC 4.1.1.28). Catalysed by aromatic-L-amino-acid/L-tryptophan decarboxylase: MMOR_34200.
- 3,4-Dihydroxy-L-phenylalanine <=> Dopamine. 3,4-Dihydroxy-L-phenylalanine <=> Dopamine + CO2 (R02080, EC 4.1.1.28). Catalysed by aromatic-L-amino-acid/L-tryptophan decarboxylase: MMOR_34200.
- D-Galactose <=> alpha-D-Galactose (R10619, EC 5.1.3.3). Catalysed by aldose 1-epimerase: MMOR_60550.
- sn-Glycerol 3-phosphate <=> 1-Acyl-sn-glycerol 3-phosphate. sn-Glycerol 3-phosphate + Acyl-CoA <=> 1-Acyl-sn-glycerol 3-phosphate + CoA (R00851, EC 2.3.1.15). Catalysed by glycerol-3-phosphate O-acyltransferase: MMOR_25350.
- 1-Acyl-sn-glycerol 3-phosphate <=> Phosphatidate. Phosphatidate + CoA <=> 1-Acyl-sn-glycerol 3-phosphate + Acyl-CoA (R02241, EC 2.3.1.51). Catalysed by 1-acyl-sn-glycerol-3-phosphate acyltransferase: MMOR_30420.
- 1,2-Diacyl-sn-glycerol <=> Triacylglycerol. Triacylglycerol + CoA <=> 1,2-Diacyl-sn-glycerol + Acyl-CoA (R02251, EC 2.3.1.20). Catalysed by wax synthase / diacylglycerol O-acyltransferase: MMOR_02050, MMOR_09760, MMOR_23260, MMOR_25330, MMOR_29920, MMOR_41700, MMOR_43590, MMOR_44580, MMOR_48360, MMOR_50880, MMOR_57830; diacylglycerol O-acyltransferase / trehalose O-mycolyltransferase / mycolyltransferase Ag85: MMOR_07780, fbpB_1, fbpA, MMOR_33390, fbpB_2, MMOR_55310.
- 2,5-Dioxopentanoate <=> 2-Oxoglutarate. 2,5-Dioxopentanoate + NADP+ + H2O <=> 2-Oxoglutarate + NADPH + H+ (R00264, EC 1.2.1.3). Catalysed by aldehyde dehydrogenase (NAD+): MMOR_00860, MMOR_01960, MMOR_03080, MMOR_06070, aldA_1, MMOR_15470, MMOR_19120, MMOR_24100, MMOR_28260, MMOR_32470, MMOR_38730, MMOR_42090, MMOR_42800, MMOR_44880, MMOR_45540, aldA_2, MMOR_47150, MMOR_58300.
- Sedoheptulose 7-phosphate <=> D-glycero-alpha-D-manno-Heptose 7-phosphate (R09769, EC 5.3.1.28). Catalysed by D-sedoheptulose 7-phosphate isomerase: gmhA.
- Malonyl-CoA <=> 6-Methylsalicylate. Acetyl-CoA + 3 Malonyl-CoA + NADPH + H+ <=> 6-Methylsalicylate + 4 CoA + 3 CO2 + NADP+ + H2O (R07253, EC 2.3.1.165). Catalysed by 6-methylsalicylic acid synthase: ppsA (MMOR_27500).
- L-Arogenate <=> L-Phenylalanine. L-Arogenate <=> L-Phenylalanine + H2O + CO2 (R00691, EC 4.2.1.51). Catalysed by prephenate dehydratase: pheA.
- L-Glutamate 5-semialdehyde <=> L-Glutamate. L-Glutamate 5-semialdehyde + NADP+ + H2O <=> L-Glutamate + NADPH + H+ (R13148, EC 1.2.1.88). Catalysed by 1-pyrroline-5-carboxylate dehydrogenase: pruA (MMOR_20650).
- O-Acetyl-L-serine + Hydrogen sulfide <=> L-Cysteine. O-Acetyl-L-serine + Hydrogen sulfide <=> L-Cysteine + Acetate (R00897, EC 2.5.1.47). Catalysed by cysteine synthase: MMOR_10640.
- Betaine aldehyde <=> Betaine. Betaine aldehyde + NAD+ + H2O <=> Betaine + NADH + 2 H+ (R02565, EC 1.2.1.8). Catalysed by betaine-aldehyde dehydrogenase: MMOR_20020, MMOR_39150, MMOR_52090.
- Betaine aldehyde <=> Betaine. Betaine aldehyde + NADP+ + H2O <=> Betaine + NADPH + 2 H+ (R02566, EC 1.2.1.8). Catalysed by betaine-aldehyde dehydrogenase: MMOR_20020, MMOR_39150, MMOR_52090.
- Hexadecanoic acid <=> Palmitoyl-CoA. ATP + Hexadecanoic acid + CoA <=> AMP + Palmitoyl-CoA + Diphosphate (R01280, EC 6.2.1.3). Catalysed by long-chain-fatty-acid---CoA ligase: MMOR_18930, MMOR_22860, fadD4_1 (MMOR_28330), MMOR_30370, MMOR_36380, fadD4_2 (MMOR_46430), MMOR_46660.
- Ubiquinone + NADH + H+ => Ubiquinol + NAD+. Ubiquinone + NADH + H+ + 4 H+ <=> Ubiquinol + NAD+ + 4 H+ (R11945, EC 7.1.1.2). Catalysed by NADH-quinone oxidoreductase subunit A: nuoA_1 (MMOR_25170), nuoA_2 (MMOR_49450); NADH-quinone oxidoreductase subunit B: nuoB_1 (MMOR_25160), nuoB_2 (MMOR_49460); NADH-quinone oxidoreductase subunit C: nuoC_1 (MMOR_25150), nuoC_2 (MMOR_49470); NADH-quinone oxidoreductase subunit D: nuoD_1 (MMOR_25140), nuoD_2 (MMOR_49480); NADH-quinone oxidoreductase subunit E: MMOR_25130, MMOR_49490; NADH-quinone oxidoreductase subunit F: nuoF_1 (MMOR_25120), nuoF_2 (MMOR_49500); NADH-quinone oxidoreductase subunit G: nuoG_1 (MMOR_25110), nuoG_2 (MMOR_49510); NADH-quinone oxidoreductase subunit H: nuoH_1 (MMOR_25100), nuoH_2 (MMOR_49520); NADH-quinone oxidoreductase subunit I: MMOR_25090, nuoI (MMOR_49530); NADH-quinone oxidoreductase subunit J: MMOR_25080, MMOR_49540; NADH-quinone oxidoreductase subunit K: nuoK_1 (MMOR_25070), nuoK_2 (MMOR_49550); NADH-quinone oxidoreductase subunit L: nuoL_1 (MMOR_25060), nuoL_2 (MMOR_49560); NADH-quinone oxidoreductase subunit M: nuoM_1 (MMOR_25050), nuoM_2 (MMOR_49570); NADH-quinone oxidoreductase subunit N: nuoN_1 (MMOR_25040), nuoN_2 (MMOR_49580).
- D-Ribose 5-phosphate <=> 5-Phospho-alpha-D-ribose 1-diphosphate. ATP + D-Ribose 5-phosphate <=> AMP + 5-Phospho-alpha-D-ribose 1-diphosphate (R01049, EC 2.7.6.1). Catalysed by ribose-phosphate pyrophosphokinase: prs (MMOR_17040).
- D-Ribose 5-phosphate + D-Glyceraldehyde 3-phosphate + L-Glutamine <=> Pyridoxal phosphate. D-Ribose 5-phosphate + D-Glyceraldehyde 3-phosphate + L-Glutamine <=> Pyridoxal phosphate + L-Glutamate + 3 H2O + Orthophosphate (R10089, EC 4.3.3.6). Catalysed by pyridoxal 5'-phosphate synthase pdxS subunit: pdxS (MMOR_39340); pyridoxal 5'-phosphate synthase pdxT subunit: pdxT (MMOR_39320).
- 2-Oxoadipate <=> Glutaryl-CoA. 2-Oxoadipate + CoA + NAD+ <=> Glutaryl-CoA + CO2 + NADH + H+ (R01933, EC 1.2.1.-). Catalysed by dihydrolipoyl dehydrogenase: lpdA.
- Malonyl-[acyl-carrier protein] + Hexadecanoyl-[acp] <=> 3-Oxostearoyl-[acp]. Hexadecanoyl-[acp] + Malonyl-[acyl-carrier protein] <=> 3-Oxostearoyl-[acp] + Acyl-carrier protein + CO2 (R07762, EC 2.3.1.-). Catalysed by fatty acid synthase, bacteria type: MMOR_24470.
- 3-Oxostearoyl-[acp] <=> (3R)-3-Hydroxyoctadecanoyl-[acyl-carrier protein]. 3-Oxostearoyl-[acp] + NADPH + H+ <=> (3R)-3-Hydroxyoctadecanoyl-[acyl-carrier protein] + NADP+ (R07763, EC 1.1.1.100, 2.3.1.-). Catalysed by 3-oxoacyl-[acyl-carrier protein] reductase: fabG_1, fabG_2, MMOR_11970, MMOR_15490, MMOR_15910, MMOR_17800, MMOR_18840, fabG_5, MMOR_23210, MMOR_23580, MMOR_29190, MMOR_34520, MMOR_45020, fabG_8, MMOR_46670, fabG_9, MMOR_47240, MMOR_49010, MMOR_49600; fatty acid synthase, bacteria type: MMOR_24470.
- (3R)-3-Hydroxyoctadecanoyl-[acyl-carrier protein] <=> (2E)-Octadecenoyl-[acp]. (3R)-3-Hydroxyoctadecanoyl-[acyl-carrier protein] <=> (2E)-Octadecenoyl-[acp] + H2O (R07764, EC 2.3.1.-). Catalysed by fatty acid synthase, bacteria type: MMOR_24470.
- (2E)-Octadecenoyl-[acp] <=> Octadecanoyl-[acyl-carrier protein]. (2E)-Octadecenoyl-[acp] + NADH + H+ <=> Octadecanoyl-[acyl-carrier protein] + NAD+ (R07765, EC 1.3.1.9, 2.3.1.-). Catalysed by enoyl-[acyl-carrier protein] reductase II: MMOR_45310; fatty acid synthase, bacteria type: MMOR_24470.
- Retinol <=> Retinal. Retinol + NAD+ <=> Retinal + NADH + H+ (R02124, EC 1.1.1.1). Catalysed by alcohol dehydrogenase: MMOR_60330; S-(hydroxymethyl)glutathione dehydrogenase / alcohol dehydrogenase: MMOR_13160; alcohol dehydrogenase, propanol-preferring: adhA (MMOR_33260), MMOR_55990, MMOR_60530.
- CoA <=> Acyl-carrier protein. CoA + Apo-[acyl-carrier protein] <=> Adenosine 3',5'-bisphosphate + Acyl-carrier protein (R01625, EC 2.7.8.7). Catalysed by holo-[acyl-carrier protein] synthase: acpS (MMOR_24480); enterobactin synthetase component D / holo-[acyl-carrier protein] synthase: MMOR_40970.
- Acyl-carrier protein <=> Pantetheine 4'-phosphate. Acyl-carrier protein + H2O <=> Pantetheine 4'-phosphate + Apo-[acyl-carrier protein] (R01623, EC 3.1.4.14). Catalysed by [acyl-carrier-protein] phosphodiesterase: MMOR_40980.
- Pantetheine 4'-phosphate <=> Dephospho-CoA. Dephospho-CoA + H2O <=> Pantetheine 4'-phosphate + AMP (R03036, EC 3.6.1.9). Catalysed by nucleoside triphosphate diphosphatase: mazG (MMOR_17090).
- Hexadecanoyl-[acp] <=> Hexadecenoyl-[acyl-carrier protein]. Hexadecanoyl-[acp] + 2 Reduced ferredoxin + Oxygen + 2 H+ <=> Hexadecenoyl-[acyl-carrier protein] + 2 Oxidized ferredoxin + 2 H2O (R08161, EC 1.14.19.2). Catalysed by acyl-[acyl-carrier protein] desaturase: MMOR_13940, MMOR_44810; acyl-[acyl-carrier protein] desaturase: MMOR_18170.
- Hexadecanoyl-[acp] <=> Palmitoyl-CoA. Hexadecanoyl-[acp] + CoA <=> Palmitoyl-CoA + Acyl-carrier protein (R10700, EC 2.3.1.-). Catalysed by fatty acid synthase, bacteria type: MMOR_24470.
- Acetoacetyl-CoA <=> Acetoacetate. ATP + Acetoacetate + CoA <=> AMP + Diphosphate + Acetoacetyl-CoA (R01357, EC 6.2.1.16). Catalysed by acetoacetyl-CoA synthetase: MMOR_11840.
- Acetoacetyl-CoA <=> (S)-3-Hydroxybutanoyl-CoA. (S)-3-Hydroxybutanoyl-CoA + NADP+ <=> Acetoacetyl-CoA + NADPH + H+ (R01976, EC 1.1.1.157). Catalysed by 3-hydroxybutyryl-CoA dehydrogenase: fadB2.
- (S)-3-Hydroxybutanoyl-CoA <=> (R)-3-Hydroxybutanoyl-CoA (R03276, EC 5.1.2.3). Catalysed by 3-hydroxyacyl-CoA dehydrogenase / enoyl-CoA hydratase / 3-hydroxybutyryl-CoA epimerase: MMOR_14380.
- 3-Oxopropanoate <=> beta-Alanine. beta-Alanine + 2-Oxoglutarate <=> 3-Oxopropanoate + L-Glutamate (R00908, EC 2.6.1.19, 2.6.1.55). Catalysed by 4-aminobutyrate aminotransferase / (S)-3-amino-2-methylpropionate transaminase / 5-aminovalerate transaminase: gabT; taurine---2-oxoglutarate transaminase: MMOR_25710.
- Propanoyl-CoA <=> Propanoyl phosphate. Propanoyl-CoA + Orthophosphate <=> Propanoyl phosphate + CoA (R00921, EC 2.3.1.8). Catalysed by phosphate acetyltransferase: pta.
- Propanoyl-CoA <=> 2-Methylacetoacetyl-CoA. Propanoyl-CoA + Acetyl-CoA <=> CoA + 2-Methylacetoacetyl-CoA (R00927, EC 2.3.1.16). Catalysed by acetyl-CoA acyltransferase: MMOR_10290, ltp1_1, MMOR_19870, MMOR_23450, ltp1_2, MMOR_38630, MMOR_45040.
- Propanoyl-CoA <=> Enzyme N6-(S-propyldihydrolipoyl)lysine. Propanoyl-CoA + Enzyme N6-(dihydrolipoyl)lysine <=> CoA + Enzyme N6-(S-propyldihydrolipoyl)lysine (R10998, EC 2.3.1.168). Catalysed by 2-oxoisovalerate dehydrogenase E2 component (dihydrolipoyl transacylase): MMOR_24750.
- 2,5-Dichloro-4-oxohex-2-enedioate <=> 2,5-Dichloro-carboxymethylenebut-2-en-4-olide. 2,5-Dichloro-carboxymethylenebut-2-en-4-olide + H2O <=> 2,5-Dichloro-4-oxohex-2-enedioate (R06835, EC 3.1.1.45). Catalysed by carboxymethylenebutenolidase: MMOR_33710, MMOR_35510, MMOR_40780.
- L-Glutamate <=> L-Glutamine. L-Glutamine + H2O <=> L-Glutamate + Ammonia (R00256, EC 3.5.1.2, 6.3.5.5). Catalysed by carbamoyl-phosphate synthase large subunit: carB; carbamoyl-phosphate synthase small subunit: carA; phosphoribosylformylglycinamidine synthase subunit PurQ / glutaminase: purQ.
- L-Glutamate <=> D-Glutamate (R00260, EC 5.1.1.3). Catalysed by glutamate racemase: murI (MMOR_22580).
- 2-Oxoglutarate <=> L-Glutamate. 2 L-Glutamate + NADP+ <=> L-Glutamine + 2-Oxoglutarate + NADPH + H+ (R00114, EC 1.4.1.13). Catalysed by glutamate synthase (NADPH) large chain: MMOR_07150, MMOR_30830; glutamate synthase (NADPH) small chain: gltD, MMOR_30840.
- L-Glutamate <=> (S)-1-Pyrroline-5-carboxylate. (S)-1-Pyrroline-5-carboxylate + NAD+ + 2 H2O <=> L-Glutamate + NADH + H+ (R00707, EC 1.2.1.88). Catalysed by 1-pyrroline-5-carboxylate dehydrogenase: pruA.
- 2-Oxoglutarate <=> L-Glutamate. L-Glutamate + NAD+ + H2O <=> 2-Oxoglutarate + Ammonia + NADH + H+ (R00243, EC 1.4.1.2). Catalysed by glutamate dehydrogenase: gdh (MMOR_25410).
- L-erythro-4-Hydroxyglutamate <=> L-1-Pyrroline-3-hydroxy-5-carboxylate. L-1-Pyrroline-3-hydroxy-5-carboxylate + NAD+ + 2 H2O <=> L-erythro-4-Hydroxyglutamate + NADH + H+ (R04444, EC 1.2.1.88). Catalysed by 1-pyrroline-5-carboxylate dehydrogenase: pruA.
- L-erythro-4-Hydroxyglutamate <=> L-1-Pyrroline-3-hydroxy-5-carboxylate. L-1-Pyrroline-3-hydroxy-5-carboxylate + NADP+ + 2 H2O <=> L-erythro-4-Hydroxyglutamate + NADPH + H+ (R04445, EC 1.2.1.88). Catalysed by 1-pyrroline-5-carboxylate dehydrogenase: pruA.
- L-erythro-4-Hydroxyglutamate <=> L-4-Hydroxyglutamate semialdehyde. L-erythro-4-Hydroxyglutamate + NADH + H+ <=> L-4-Hydroxyglutamate semialdehyde + NAD+ + H2O (R05051, EC 1.2.1.88). Catalysed by 1-pyrroline-5-carboxylate dehydrogenase: pruA.
- Glyoxylate <=> Glycolate. Glycolate + Acceptor <=> Glyoxylate + Reduced acceptor (R00476, EC 1.1.99.14). Catalysed by glycolate dehydrogenase FAD-linked subunit: MMOR_03970, MMOR_21360.
- Hydroxypyruvate <=> 2-Hydroxy-3-oxopropanoate (R01394, EC 5.3.1.22). Catalysed by hydroxypyruvate isomerase: MMOR_25840.
- Glycine <=> L-Threonine. L-Threonine <=> Glycine + Acetaldehyde (R00751, EC 4.1.2.48). Catalysed by threonine aldolase: MMOR_08750.
- alpha-Aminopropiononitrile <=> Alanine. alpha-Aminopropiononitrile + 2 H2O <=> Alanine + Ammonia (R03542, EC 3.5.5.1). Catalysed by nitrilase: MMOR_47320.
- gamma-Amino-gamma-cyanobutanoate <=> Glutamate. gamma-Amino-gamma-cyanobutanoate + 2 H2O <=> Glutamate + Ammonia (R01887, EC 3.5.5.1). Catalysed by nitrilase: MMOR_47320.
- Pyruvate <=> (S)-Lactate. (S)-Lactate + 2 Ferricytochrome c <=> Pyruvate + 2 Ferrocytochrome c + 2 H+ (R00196, EC 1.1.2.3). Catalysed by L-lactate dehydrogenase (cytochrome): lldD2 (MMOR_33400).
- (S)-Lactate <=> Acetate. (S)-Lactate + Oxygen <=> Acetate + CO2 + H2O (R00319, EC 1.13.12.4). Catalysed by lactate 2-monooxygenase: MMOR_42480.
- Acetate <=> Acetyl-CoA. ATP + Acetate + CoA <=> ADP + Acetyl-CoA + Orthophosphate (R00229, EC 6.2.1.13). Catalysed by acetate---CoA ligase (ADP-forming): MMOR_00890, MMOR_19940, MMOR_59120.
- Acetate <=> Acetyl adenylate. ATP + Acetate <=> Diphosphate + Acetyl adenylate (R00316, EC 6.2.1.1). Catalysed by acetyl-CoA synthetase: MMOR_10820.
- Acetyl adenylate <=> Acetyl-CoA. Acetyl adenylate + CoA <=> AMP + Acetyl-CoA (R00236, EC 6.2.1.1). Catalysed by acetyl-CoA synthetase: MMOR_10820.
- Acetaldehyde <=> Acetate. Acetaldehyde + NAD+ + H2O <=> Acetate + NADH + H+ (R00710, EC 1.2.1.3). Catalysed by aldehyde dehydrogenase (NAD+): MMOR_00860, MMOR_01960, MMOR_03080, MMOR_06070, aldA_1, MMOR_15470, MMOR_19120, MMOR_24100, MMOR_28260, MMOR_32470, MMOR_38730, MMOR_42090, MMOR_42800, MMOR_44880, MMOR_45540, aldA_2, MMOR_47150, MMOR_58300.
- Acetaldehyde <=> Acetate. Acetaldehyde + NADP+ + H2O <=> Acetate + NADPH + H+ (R00711, EC 1.2.1.-). Catalysed by aldehyde dehydrogenase: MMOR_58740.
- Acetyl phosphate <=> Acetate. Acetyl phosphate + H2O <=> Acetate + Orthophosphate (R00317, EC 3.6.1.7). Catalysed by acylphosphatase: acyP (MMOR_43170).
- Pyruvate <=> L-Cysteine. L-Cysteine + H2O <=> Hydrogen sulfide + Pyruvate + Ammonia (R00782, EC 4.4.1.1). Catalysed by cystathionine gamma-lyase: MMOR_43440.
- L-Cystine <=> Thiocysteine. L-Cystine + H2O <=> Pyruvate + Ammonia + Thiocysteine (R02408, EC 4.4.1.1). Catalysed by cystathionine gamma-lyase: MMOR_43440.
- D-Alanine <=> D-Alanyl-D-alanine. ATP + 2 D-Alanine <=> ADP + Orthophosphate + D-Alanyl-D-alanine (R01150, EC 6.3.2.4). Catalysed by D-alanine-D-alanine ligase: ddl (MMOR_43430).
- Pyruvate <=> Mercaptopyruvate. Mercaptopyruvate + Thioredoxin <=> Hydrogen sulfide + Pyruvate + Thioredoxin disulfide (R03105, EC 2.8.1.2). Catalysed by thiosulfate/3-mercaptopyruvate sulfurtransferase: MMOR_11640, MMOR_13800, sseA (MMOR_51390).
- Pyruvate <=> Acetate. Pyruvate + Ubiquinone + H2O <=> Acetate + Ubiquinol + CO2 (R03145, EC 1.2.5.1). Catalysed by pyruvate dehydrogenase (quinone): MMOR_44530.
- L-Cysteine + [Enzyme]-cysteine <=> [Enzyme]-S-sulfanylcysteine. [Enzyme]-cysteine + L-Cysteine <=> [Enzyme]-S-sulfanylcysteine + L-Alanine (R07460, EC 2.8.1.7). Catalysed by cysteine desulfurase: MMOR_43960.
- 3-Sulfino-L-alanine <=> Hypotaurine. 3-Sulfino-L-alanine <=> Hypotaurine + CO2 (R02466, EC 4.1.1.15). Catalysed by glutamate decarboxylase: MMOR_53070.
- Taurine <=> L-Cysteate. L-Cysteate <=> Taurine + CO2 (R01682, EC 4.1.1.15). Catalysed by glutamate decarboxylase: MMOR_53070.
- Taurine <=> Sulfoacetaldehyde. Taurine + 2-Oxoglutarate <=> Sulfoacetaldehyde + L-Glutamate (R01684, EC 2.6.1.55). Catalysed by taurine---2-oxoglutarate transaminase: MMOR_25710.
- Phosphoenolpyruvate <=> Pyruvate. Nucleoside triphosphate + Pyruvate <=> NDP + Phosphoenolpyruvate (R02320, EC 2.7.1.40). Catalysed by pyruvate kinase: pyk.
- Phosphoenolpyruvate <=> Enolpyruvoyl-2-diphospho-5'-guanosine. Phosphoenolpyruvate + GTP <=> Enolpyruvoyl-2-diphospho-5'-guanosine + Diphosphate (R12646, EC 2.7.7.105). Catalysed by 2-phospho-L-lactate/phosphoenolpyruvate guanylyltransferase: cofC.
- Enolpyruvoyl-2-diphospho-5'-guanosine <=> Dehydro coenzyme F420-0. Enolpyruvoyl-2-diphospho-5'-guanosine + 7,8-Didemethyl-8-hydroxy-5-deazariboflavin <=> GMP + Dehydro coenzyme F420-0 (R12648, EC 2.7.8.28). Catalysed by LPPG:FO 2-phospho-L-lactate transferase: cofD.
- Dehydro coenzyme F420-0 <=> Coenzyme F420-0. Coenzyme F420-0 + FMN <=> Dehydro coenzyme F420-0 + Reduced FMN (R12720, EC 1.3.8.17). Catalysed by dehydro coenzyme F420 reductase / coenzyme F420-0:L-glutamate ligase / coenzyme F420-1:gamma-L-glutamate ligase: fbiB.
- Oxaloacetate <=> L-Aspartate. L-Aspartate + H2O + Oxygen <=> Oxaloacetate + Ammonia + Hydrogen peroxide (R00357, EC 1.4.3.16). Catalysed by L-aspartate oxidase: nadB.
- 2-Oxoglutarate <=> Succinyl-CoA. 2-Oxoglutarate + CoA + NAD+ <=> Succinyl-CoA + CO2 + NADH + H+ (R08549, EC 1.2.1.105). Catalysed by dihydrolipoyl dehydrogenase: lpdA; multifunctional 2-oxoglutarate metabolism enzyme: kgd.
- D-Glutamate <=> D-Glutamine. D-Glutamine + H2O <=> D-Glutamate + Ammonia (R01579, EC 3.5.1.2). Catalysed by phosphoribosylformylglycinamidine synthase subunit PurQ / glutaminase: purQ.
- (3S)-Citramalyl-CoA <=> (S)-2-Methylmalate. Succinyl-CoA + (S)-2-Methylmalate <=> Succinate + (3S)-Citramalyl-CoA (R03154, EC 2.8.3.22). Catalysed by itaconate CoA-transferase: MMOR_23430.
- Lanosterol <=> 4,4-Dimethyl-5alpha-cholesta-8,14,24-trien-3beta-ol. Lanosterol + 6 Reduced ferredoxin + 6 H+ + 3 Oxygen <=> 4,4-Dimethyl-5alpha-cholesta-8,14,24-trien-3beta-ol + Formate + 6 Oxidized ferredoxin + 4 H2O (R12323, EC 1.14.15.36). Catalysed by sterol 14alpha-demethylase: MMOR_13190.
- Succinate semialdehyde <=> 2,4-Dihydroxyhept-2-enedioate. Succinate semialdehyde + Pyruvate <=> 2,4-Dihydroxyhept-2-enedioate (R01647, EC 4.1.2.52). Catalysed by 4-hydroxy-2-oxoheptanedioate aldolase: MMOR_41890, MMOR_46560.
- 2-Hydroxy-2,4-pentadienoate <=> 2-Hydroxy-6-oxonona-2,4-diene-1,9-dioate. 2-Hydroxy-2,4-pentadienoate + Succinate <=> 2-Hydroxy-6-oxonona-2,4-diene-1,9-dioate + H2O (R02603, EC 3.7.1.14). Catalysed by 2-hydroxy-6-oxonona-2,4-dienedioate hydrolase: MMOR_05150, MMOR_23030.
- 2-Methylpropanoyl-CoA <=> 2-Methylprop-2-enoyl-CoA. 2-Methylpropanoyl-CoA + Acceptor <=> 2-Methylprop-2-enoyl-CoA + Reduced acceptor (R02661, EC 1.3.8.1, 1.3.8.5, 1.3.8.7). Catalysed by butyryl-CoA dehydrogenase: bcd2; acyl-CoA dehydrogenase: MMOR_00850, MMOR_02000, MMOR_03010, MMOR_06820, MMOR_10040, MMOR_10240, acd_2, MMOR_13660, MMOR_16410, MMOR_19900, MMOR_23420, MMOR_23460, MMOR_23550, MMOR_23990, MMOR_29070, acd_4, MMOR_39310, acd_6, MMOR_49270, MMOR_49380, MMOR_56750, MMOR_58940; short-chain 2-methylacyl-CoA dehydrogenase: MMOR_24700.
- 2-Methylprop-2-enoyl-CoA <=> (S)-3-Hydroxyisobutyryl-CoA. 2-Methylprop-2-enoyl-CoA + H2O <=> (S)-3-Hydroxyisobutyryl-CoA (R04224, EC 4.2.1.17). Catalysed by enoyl-CoA hydratase: MMOR_17900, MMOR_24760, MMOR_37350, echA17; 3-hydroxyacyl-CoA dehydrogenase / enoyl-CoA hydratase / 3-hydroxybutyryl-CoA epimerase: MMOR_14380.
- (S)-3-Hydroxyisobutyrate <=> (S)-Methylmalonate semialdehyde. (S)-3-Hydroxyisobutyrate + NAD+ <=> (S)-Methylmalonate semialdehyde + NADH + H+ (R05066, EC 1.1.1.31). Catalysed by 3-hydroxyisobutyrate dehydrogenase: mmsB (MMOR_53500).
- (S)-Methylmalonate semialdehyde <=> Propanoyl-CoA. (S)-Methylmalonate semialdehyde + CoA + NAD+ <=> Propanoyl-CoA + CO2 + NADH + H+ (R00935, EC 1.2.1.27). Catalysed by malonate-semialdehyde dehydrogenase (acetylating) / methylmalonate-semialdehyde dehydrogenase: mmsA_1, mmsA_2.
- (S)-Methylmalonate semialdehyde <=> Methylmalonate. (S)-Methylmalonate semialdehyde + NAD+ + H2O <=> Methylmalonate + NADH + H+ (R03869, EC 1.2.1.3). Catalysed by aldehyde dehydrogenase (NAD+): MMOR_00860, MMOR_01960, MMOR_03080, MMOR_06070, aldA_1, MMOR_15470, MMOR_19120, MMOR_24100, MMOR_28260, MMOR_32470, MMOR_38730, MMOR_42090, MMOR_42800, MMOR_44880, MMOR_45540, aldA_2, MMOR_47150, MMOR_58300.
- (S)-Methylmalonate semialdehyde <=> L-3-Aminoisobutanoate. L-3-Aminoisobutanoate + 2-Oxoglutarate <=> (S)-Methylmalonate semialdehyde + L-Glutamate (R04188, EC 2.6.1.22). Catalysed by 4-aminobutyrate aminotransferase / (S)-3-amino-2-methylpropionate transaminase / 5-aminovalerate transaminase: gabT.
- 2-Methylpropanoyl-CoA <=> [Dihydrolipoyllysine-residue (2-methylpropanoyl)transferase] S-(2-methylpropanoyl)dihydrolipoyllysine. 2-Methylpropanoyl-CoA + Enzyme N6-(dihydrolipoyl)lysine <=> CoA + [Dihydrolipoyllysine-residue (2-methylpropanoyl)transferase] S-(2-methylpropanoyl)dihydrolipoyllysine (R02662, EC 2.3.1.168). Catalysed by 2-oxoisovalerate dehydrogenase E2 component (dihydrolipoyl transacylase): MMOR_24750.
- D-Phenylalanine <=> Phenylpyruvate. D-Phenylalanine + H2O + Quinone <=> Phenylpyruvate + Ammonia + Hydroquinone (R01374, EC 1.4.5.1). Catalysed by D-amino-acid dehydrogenase: MMOR_12540.
- 2-Phenylacetamide <=> Phenylacetic acid. 2-Phenylacetamide + H2O <=> Phenylacetic acid + Ammonia (R02540, EC 3.5.1.4). Catalysed by amidase: MMOR_06370, MMOR_14420, MMOR_15920, amiB2 (MMOR_21430), MMOR_22670, amiA2 (MMOR_27740), MMOR_42430.
- L-Phenylalanine <=> 2-Phenylacetamide. L-Phenylalanine + Oxygen <=> 2-Phenylacetamide + CO2 (R00698, EC 1.11.1.21). Catalysed by catalase-peroxidase: katG2 (MMOR_34420).
- L-Phenylalanine <=> Phenethylamine. L-Phenylalanine <=> Phenethylamine + CO2 (R00699, EC 4.1.1.28). Catalysed by aromatic-L-amino-acid/L-tryptophan decarboxylase: MMOR_34200.
- Mandelonitrile <=> Prunasin. Prunasin + H2O <=> Mandelonitrile + D-Glucose (R02558, EC 3.2.1.21). Catalysed by beta-glucosidase: MMOR_08740.
- Prunasin <=> Amygdalin. Prunasin + D-Glucose <=> Amygdalin + H2O (R02985, EC 3.2.1.21). Catalysed by beta-glucosidase: MMOR_08740.
- Quercetin <=> Isoquercitrin. Isoquercitrin + H2O <=> Quercetin + beta-D-Glucose (R13065, EC 3.2.1.21). Catalysed by beta-glucosidase: MMOR_08740.
- 4-Coumaryl alcohol <=> p-Hydroxyphenyl lignin (R04007, EC 1.11.1.21). Catalysed by catalase-peroxidase: katG2.
- Coniferyl alcohol <=> Guaiacyl lignin (R02596, EC 1.11.1.21). Catalysed by catalase-peroxidase: katG2.
- Sinapyl alcohol <=> Syringyl lignin (R03919, EC 1.11.1.21). Catalysed by catalase-peroxidase: katG2.
- Itaconate <=> Itaconyl-CoA. ATP + Itaconate + CoA <=> ADP + Orthophosphate + Itaconyl-CoA (R02404, EC 6.2.1.5). Catalysed by succinyl-CoA synthetase alpha subunit: sucD; succinyl-CoA synthetase beta subunit: sucC.
- Itaconate <=> Itaconyl-CoA. Succinyl-CoA + Itaconate <=> Succinate + Itaconyl-CoA (R02407, EC 2.8.3.-). Catalysed by itaconate CoA-transferase: MMOR_23430.
- 2-Deoxy-5-keto-D-gluconic acid 6-phosphate <=> 2-Deoxy-5-keto-D-gluconic acid. 2-Deoxy-5-keto-D-gluconic acid + ATP <=> 2-Deoxy-5-keto-D-gluconic acid 6-phosphate + ADP (R05661, EC 2.7.1.92). Catalysed by 5-dehydro-2-deoxygluconokinase: MMOR_25820.
- D-Fructose 6-phosphate <=> D-Fructose 1,6-bisphosphate. Diphosphate + D-Fructose 6-phosphate <=> Orthophosphate + D-Fructose 1,6-bisphosphate (R00764, EC 2.7.1.90). Catalysed by ATP-dependent phosphofructokinase / diphosphate-dependent phosphofructokinase: pfkA.
- GTP <=> GMP. GTP + H2O <=> GMP + Diphosphate (R00426, EC 3.6.1.9). Catalysed by nucleoside triphosphate diphosphatase: mazG.
- GTP <=> Guanosine 3'-diphosphate 5'-triphosphate. ATP + GTP <=> AMP + Guanosine 3'-diphosphate 5'-triphosphate (R00429, EC 2.7.6.5). Catalysed by GTP diphosphokinase / guanosine-3',5'-bis(diphosphate) 3'-diphosphatase: relA (MMOR_39070).
- Guanosine 3'-diphosphate 5'-triphosphate <=> Guanosine 3',5'-bis(diphosphate). Guanosine 3'-diphosphate 5'-triphosphate + H2O <=> Guanosine 3',5'-bis(diphosphate) + Orthophosphate (R03409, EC 3.6.1.11, 3.6.1.40). Catalysed by exopolyphosphatase / guanosine-5'-triphosphate,3'-diphosphate pyrophosphatase: MMOR_17140, MMOR_58020.
- Guanosine 3',5'-bis(diphosphate) <=> GDP. Guanosine 3',5'-bis(diphosphate) + H2O <=> GDP + Diphosphate (R00336, EC 3.1.7.2). Catalysed by GTP diphosphokinase / guanosine-3',5'-bis(diphosphate) 3'-diphosphatase: relA.
- GDP <=> GTP. GTP + Pyruvate <=> GDP + Phosphoenolpyruvate (R00430, EC 2.7.1.40). Catalysed by pyruvate kinase: pyk.
- GTP <=> 3',5'-Cyclic GMP. GTP <=> 3',5'-Cyclic GMP + Diphosphate (R00434, EC 4.6.1.1). Catalysed by adenylate cyclase: MMOR_10990, MMOR_19650, MMOR_21450, MMOR_22770, MMOR_30110, cya (MMOR_31000).
- Guanosine <=> Guanine. Guanosine + H2O <=> Guanine + D-Ribose (R01677, EC 3.2.2.1). Catalysed by purine nucleosidase: MMOR_52670.
- Guanine <=> GMP. GMP + Diphosphate <=> Guanine + 5-Phospho-alpha-D-ribose 1-diphosphate (R01229, EC 2.4.2.8). Catalysed by hypoxanthine phosphoribosyltransferase: hpt (MMOR_11200).
- Xanthosine <=> Xanthine. Xanthosine + H2O <=> Xanthine + D-Ribose (R02143, EC 3.2.2.1). Catalysed by purine nucleosidase: MMOR_52670.
- Xanthine <=> Xanthosine 5'-phosphate. Xanthosine 5'-phosphate + Diphosphate <=> Xanthine + 5-Phospho-alpha-D-ribose 1-diphosphate (R02142, EC 2.4.2.8). Catalysed by hypoxanthine phosphoribosyltransferase: hpt.
- Xanthosine 5'-phosphate <=> Xanthosine. Xanthosine 5'-phosphate + H2O <=> Xanthosine + Orthophosphate (R02719, EC 3.1.3.5). Catalysed by 5'-nucleotidase: MMOR_42660.
- Xanthosine <=> Xanthine. Xanthosine + Orthophosphate <=> Xanthine + alpha-D-Ribose 1-phosphate (R02297, EC 2.4.2.1). Catalysed by purine-nucleoside phosphorylase: punA.
- dGTP <=> dGMP. dGTP + H2O <=> dGMP + Diphosphate (R01855, EC 3.6.1.-). Catalysed by XTP/dITP diphosphohydrolase: rdgB (MMOR_22610); XTP/dITP diphosphohydrolase: rdgB (MMOR_22610), mazG.
- dGTP <=> Deoxyguanosine. dGTP + H2O <=> Deoxyguanosine + Triphosphate (R01856, EC 3.1.5.1). Catalysed by dGTPase: dgt (MMOR_27830).
- Deoxyguanosine <=> dGMP. dGMP + H2O <=> Deoxyguanosine + Orthophosphate (R01968, EC 3.1.3.5). Catalysed by 5'-nucleotidase: MMOR_42660.
- Deoxyguanosine <=> Guanine. Deoxyguanosine + Orthophosphate <=> Guanine + 2-Deoxy-D-ribose 1-phosphate (R01969, EC 2.4.2.1). Catalysed by purine-nucleoside phosphorylase: punA.

The pathway described above: Metabolic pathways - Mycolicibacterium moriokaense
KEGG pathway mmor01100
